One subsystem of Plasmodium knowlesi strain H_GCF_000006355.2.seed (wupeng1998/PEAR), a genome-scale metabolic model of Plasmodium knowlesi strain H: 6 reactions.
The model file names no subsystems; reactions are grouped by the subsystem or pathway that their identifiers have in BiGG, VMH, KEGG or MetaCyc, so a group may be only a fragment of its pathway.

reaction | equation | compartment | EC | gene rule | PMID
GTP 7,8-8,9-dihydrolase (diphosphate-forming) | 3 H2O + GTP => Formate + 2,5-Diamino-6-(5'-phosphoribosylamino)-4-pyrimidineone + PPi + 3 H+ | cytosol | 3.5.4.25 | - | -
2,5-diamino-6-(5-phospho-D-ribitylamino)pyrimidin-4(3H)-one:NAD+ 1'-oxidoreductase | NADH + H+ + 2,5-Diamino-6-(5'-phosphoribosylamino)-4-pyrimidineone => 2,5-diamino-6-ribitylamino-4(3H)-pyrimidinone 5'-phosphate + NAD | cytosol | 1.1.1.302 | - | -
2,5-diamino-6-ribitylamino-4(3H)-pyrimidinone 5'-phosphate deaminase | H2O + H+ + 2,5-diamino-6-ribitylamino-4(3H)-pyrimidinone 5'-phosphate => NH3 + 5-Amino-6--5-phosphoribitylaminouracil | cytosol | 3.5.4.- | - | -
6,7-Dimethyl-8-(1-D-ribityl)lumazine:6,7-dimethyl-8-(1-D-ribityl)lumazine 2,3-butanediyltransferase | 2 6-7-Dimethyl-8--1-D-ribityllumazine + H+ => 4--1-D-Ribitylamino-5-aminouracil + Riboflavin | cytosol | 2.5.1.9 | - | -
ATP:riboflavin 5'-phosphotransferase | ATP + Riboflavin => ADP + FMN + H+ | cytosol | 2.7.1.26 | - | -
ATP:FMN adenylyltransferase | ATP + FMN => PPi + FAD | cytosol | 2.7.7.2 | - | -

Subsystem: Riboflavin metabolism